# Cardiolipin Biosynthesis CL(i-13:0/i-18:0/i-19:0/i-20:0) (SMP0059100, PW060037)

Organism: Homo sapiens
Category: Disease

## Description
Cardiolipin (CL) is an important component of the inner mitochondrial membrane where it constitutes about 20% of the total lipid composition. It is essential for the optimal function of numerous enzymes that are involved in mitochondrial energy metabolism. (Wikipedia) Cardiolipin biosynthesis occurs mainly in the mitochondria, but there also exists an alternative synthesis route for CDP-diacylglycerol that takes place in the endoplasmic reticulum. This second route may supplement this pathway. All membrane-localized enzymes are coloured dark green in the image. First, dihydroxyacetone phosphate (or glycerone phosphate) from glycolysis is used by the cytosolic enzyme glycerol-3-phosphate dehydrogenase [NAD(+)] to synthesize sn-glycerol 3-phosphate. Second, the mitochondrial outer membrane enzyme glycerol-3-phosphate acyltransferase esterifies an acyl-group to the sn-1 position of sn-glycerol 3-phosphate to form 1-acyl-sn-glycerol 3-phosphate (lysophosphatidic acid or LPA). Third, the enzyme 1-acyl-sn-glycerol-3-phosphate acyltransferase converts LPA into phosphatidic acid (PA or 1,2-diacyl-sn-glycerol 3-phosphate) by esterifying an acyl-group to the sn-2 position of the glycerol backbone. PA is then transferred to the inner mitochondrial membrane to continue cardiolipin synthesis. Fourth, magnesium-dependent phosphatidate cytidylyltransferase catalyzes the conversion of PA into CDP-diacylglycerol. Fifth, CDP-diacylglycerol--glycerol-3-phosphate 3-phosphatidyltransferase synthesizes phosphatidylglycerophosphate (PGP). Sixth, phosphatidylglycerophosphatase and protein-tyrosine phosphatase dephosphorylates PGP to form phosphatidylglycerol (PG). Last, cardiolipin synthase catalyzes the synthesis of cardiolipin by transferring a phosphatidyl group from a second CDP-diacylglycerol to PG. It requires a divalent metal cation cofactor. Newly synthesized cardiolipins undergo remodeling, a process carried out by the enzyme tafazzin. A mutated tafazzin gene disrupts this post-synthetic remodeling and causes Barth syndrome (BTHS), an X-linked human disease (PMID: 16973164). BTHS patients seem to lack acyl specificity and consequently, many potential cardiolipin species can exist (PMID: 16226238).

## Proteins
Phosphatidate cytidylyltransferase 2 (CDS2, O95674); Cardiolipin synthase (CRLS1, Q9UJA2); CDP-diacylglycerol--glycerol-3-phosphate 3-phosphatidyltransferase, mitochondrial (PGS1, Q32NB8); Glycerol-3-phosphate acyltransferase 1, mitochondrial (GPAM, Q9HCL2); Glycerol-3-phosphate dehydrogenase [NAD(+)], cytoplasmic (GPD1, P21695); Phosphatidylglycerophosphatase and protein-tyrosine phosphatase 1 (PTPMT1, Q8WUK0); 1-acyl-sn-glycerol-3-phosphate acyltransferase epsilon (AGPAT5, Q9NUQ2)

## Metabolites
CDP-DG(i-13:0/i-18:0); CDP-DG(i-19:0/i-20:0); CL(i-13:0/i-18:0/i-19:0/i-20:0); Coenzyme A; Cytidine monophosphate; Cytidine triphosphate; Dihydroxyacetone phosphate; Glycerol 3-phosphate; Hydrogen Ion; Isooctadecanoyl-CoA; Isotridecanoyl-CoA; LPA(i-13:0/0:0); NAD; NADH; PA(i-13:0/i-18:0); PG(i-13:0/i-18:0); PGP(i-13:0/i-18:0); Phosphate; Pyrophosphate; Water

## Steps
1. NADH + Dihydroxyacetone phosphate + Hydrogen Ion => NAD + Glycerol 3-phosphate; enzyme: Glycerol-3-phosphate dehydrogenase [NAD(+)], cytoplasmic (GPD1)
2. Isotridecanoyl-CoA + Glycerol 3-phosphate => Coenzyme A + LPA(i-13:0/0:0); enzyme: Glycerol-3-phosphate acyltransferase 1, mitochondrial (GPAM)
3. LPA(i-13:0/0:0) + Isooctadecanoyl-CoA => Coenzyme A + PA(i-13:0/i-18:0); enzyme: 1-acyl-sn-glycerol-3-phosphate acyltransferase epsilon (AGPAT5)
4. Cytidine triphosphate + PA(i-13:0/i-18:0) => CDP-DG(i-13:0/i-18:0) + Pyrophosphate; enzyme: Phosphatidate cytidylyltransferase 2 (CDS2); EC 2.7.7.41
5. CDP-DG(i-13:0/i-18:0) + Glycerol 3-phosphate => Cytidine monophosphate + PGP(i-13:0/i-18:0); enzyme: CDP-diacylglycerol--glycerol-3-phosphate 3-phosphatidyltransferase, mitochondrial (PGS1); EC 2.7.8.5
6. PGP(i-13:0/i-18:0) + Water => PG(i-13:0/i-18:0) + Phosphate; enzyme: Phosphatidylglycerophosphatase and protein-tyrosine phosphatase 1 (PTPMT1)
7. PG(i-13:0/i-18:0) + CDP-DG(i-19:0/i-20:0) => Cytidine monophosphate + CL(i-13:0/i-18:0/i-19:0/i-20:0); enzyme: Cardiolipin synthase (CRLS1)

## Linked pathways
Glycolysis via Dihydroxyacetone phosphate

## References
PMID 16678169, PMID 21173190, PMID 22409430, PMID 18238778, PMID 16460752, PMID 24549054, PMID 7772607, PMID 14702039, PMID 17974005